A KEGG organism pathway
Organism: Clostridium botulinum H04402 065 (Prokaryotes > Bacteria > Clostridia > Clostridium)
The steps and any description are KEGG's general ones. This genome's genes are matched to them by orthology.

Reaction sequence 1
1) Uracil <=> 5,6-Dihydrouracil. 5,6-Dihydrouracil + NAD+ <=> Uracil + NADH + H+ (R00977, EC 1.3.1.1). Catalysed by dihydropyrimidine dehydrogenase (NAD+) subunit PreT: H04402_02900; dihydropyrimidine dehydrogenase (NAD+) subunit PreA: H04402_02899.
2) 5,6-Dihydrouracil <=> 3-Ureidopropionate. 5,6-Dihydrouracil + H2O <=> 3-Ureidopropionate (R02269, EC 3.5.2.2). Catalysed by dihydropyrimidinase: H04402_02975.
3) 3-Ureidopropionate <=> beta-Alanine. 3-Ureidopropionate + H2O <=> beta-Alanine + CO2 + Ammonia (R00905, EC 3.5.1.6). Catalysed by beta-ureidopropionase / N-carbamoyl-L-amino-acid hydrolase: H04402_00704.
4) New starting compound: Thymine => (R)-5,6-Dihydrothymine. (R)-5,6-Dihydrothymine + NAD+ <=> Thymine + NADH + H+ (R11026, EC 1.3.1.1). Catalysed by dihydropyrimidine dehydrogenase (NAD+) subunit PreT: H04402_02900; dihydropyrimidine dehydrogenase (NAD+) subunit PreA: H04402_02899.
5) (R)-5,6-Dihydrothymine => (R)-3-Ureidoisobutyrate. (R)-5,6-Dihydrothymine + H2O <=> (R)-3-Ureidoisobutyrate (R03055, EC 3.5.2.2). Catalysed by dihydropyrimidinase: H04402_02975.
6) (R)-3-Ureidoisobutyrate => (R)-3-Amino-2-methylpropanoate. (R)-3-Ureidoisobutyrate + H2O <=> (R)-3-Amino-2-methylpropanoate + CO2 + Ammonia (R04666, EC 3.5.1.6). Catalysed by beta-ureidopropionase / N-carbamoyl-L-amino-acid hydrolase: H04402_00704.

Further reactions
* Propanoyl-CoA <=> Propenoyl-CoA. Electron-transferring flavoprotein + Propanoyl-CoA <=> Reduced electron-transferring flavoprotein + Propenoyl-CoA (R04432, EC 1.3.8.1). Catalysed by butyryl-CoA dehydrogenase: H04402_03287.
* beta-Alanine => Pantothenate. ATP + (R)-Pantoate + beta-Alanine <=> AMP + Diphosphate + Pantothenate (R02473, EC 6.3.2.1). Catalysed by pantoate--beta-alanine ligase: H04402_00441.
* L-Aspartate => beta-Alanine. L-Aspartate <=> beta-Alanine + CO2 (R00489, EC 4.1.1.11, 4.1.1.15). Catalysed by aspartate 1-decarboxylase: H04402_00440; glutamate decarboxylase: H04402_01930.
* 3-Aminopropanal => beta-Alanine. 3-Aminopropanal + NAD+ + H2O <=> beta-Alanine + NADH + H+ (R00904, EC 1.2.1.3). Catalysed by aldehyde dehydrogenase (NAD+): H04402_01176.
* 4-Aminobutyraldehyde => 4-Aminobutanoate. 4-Aminobutyraldehyde + NAD+ + H2O <=> 4-Aminobutanoate + NADH + H+ (R02549, EC 1.2.1.3). Catalysed by aldehyde dehydrogenase (NAD+): H04402_01176.

The pathway described above: beta-Alanine metabolism - Clostridium botulinum H04402 065
KEGG pathway cbj00410
Class: Metabolism > Metabolism of other amino acids

Modules complete in this genome
* Pyrimidine degradation, uracil => beta-alanine, thymine => 3-aminoisobutanoate (M00046)
